One subsystem of AGORA2 Klebsiella pneumoniae VAKPC276, a genome-scale metabolic model of Klebsiella pneumoniae VAKPC276, version 2.01: 47 reactions and 103 genes.
Reactions are grouped by the subsystem they have in other AGORA2 strains.

1. 1-Pyrroline-4-hydroxy-2-carboxylate aminohydrolase (decyclizing), EC 3.5.4.22
   1-Pyrroline-4-hydroxy-2-carboxylate + Water + proton ⇌ 2,5-Dioxopentanoate + Ammonium  (cytoplasm)
   Genes: HK39_RS23515 or WP_004152032.1

2. trans-4-Hydroxy-L-proline 2-epimerase, EC 5.1.1.8
   trans-4-hydroxy-L-proline ⇌ cis-4-Hydroxy-D-proline  (cytoplasm)
   Genes: WP_002912648.1

3. 5-deoxyadenosine nuclosidase
   5-Deoxyadenosine + Water → 5-deoxyribose + Adenine  (cytoplasm)

4. acetylglutamate kinase, EC 2.7.2.8
   N-acetyl-L-glutamate(2-) + ATP → N-acetyl-L-gamma-glutamyl phosphate(3-) + ADP  (cytoplasm)
   Genes: WP_002883014.1 or HK39_RS20345 or HK39_RS20345 or WP_002883014.1

5. N-acetylornithine carbamoyltransferase, EC 2.1.3.9
   N(2)-acetyl-L-ornithine + Carbamoyl phosphate → N-Acetyl-L-citrulline + hydrogenphosphate  (cytoplasm)
   Genes: WP_002913734.1 or HK39_RS01455 or HK39_RS09975 or WP_002893603.1 or WP_002916513.1 or WP_002895753.1 or WP_002893604.1 or WP_002895757.1

6. Trans-aconitate methyltransferase, EC 2.1.1.144
   trans-Aconitate + S-Adenosyl-L-methionine → E-3-carboxy-2-pentenedioate 6-methyl ester + S-Adenosyl-L-homocysteine  (cytoplasm)
   Genes: WP_004151628.1 or HK39_RS02190

7. S-Adenosyl-L-methionine:[myelin-basic-protein]-arginine N-omega methyltransferase
   S-Adenosyl-L-methionine + [Myeline basic protein] L-arginine ⇌ S-Adenosyl-L-homocysteine + proton + [Myeline basic protein] N(omega)-methyl-L-arginine  (cytoplasm)
   Genes: WP_002894756.1 or WP_004151753.1

8. acetylornithine transaminase, EC 2.6.1.11
   N(2)-acetyl-L-ornithine + 2-Oxoglutarate ⇌ 2-acetamido-5-oxopentanoate + L-glutamate  (cytoplasm)
   Genes: HK39_RS13890 or WP_004151572.1

9. glutamate 5-kinase, EC 2.7.2.11
   ATP + L-glutamate → ADP + L-Glutamate 5-phosphate  (cytoplasm)
   Genes: HK39_RS19390 or WP_004144574.1 or HK39_RS18070 or WP_002915859.1

10. Glutamate-5-semialdehyde dehydrogenase, reversible, EC 1.2.1.41
   L-Glutamate 5-phosphate + proton + Nicotinamide adenine dinucleotide phosphate - reduced ⇌ L-Glutamate 5-semialdehyde + Nicotinamide adenine dinucleotide phosphate + hydrogenphosphate  (cytoplasm)
   Genes: HK39_RS19395

11. Adenosylmethionine Decarboxylase, EC 4.1.1.50
   S-Adenosyl-L-methionine + proton → S-Adenosylmethioninamine + Carbon dioxide  (cytoplasm)
   Genes: HK39_RS21975

12. allophanate hydrolase, EC 3.5.1.54
   Allophanate + Water + 3 proton → 2 Carbon dioxide + 2 Ammonium  (cytoplasm)
   Genes: HK39_RS04770 and HK39_RS04765

13. amidase, EC 3.5.1.4
   4-Guanidinobutanamide + Water → 4-Guanidinobutanoate + Ammonium  (cytoplasm)
   Genes: HK39_RS12310 or HK39_RS05090

14. 4-Guanidinobutanoate amidinohydrolase
   4-Guanidinobutanoate + Water ⇌ 4-Aminobutanoate + Urea  (cytoplasm)
   Genes: HK39_RS05230 or HK39_RS19590 or WP_002920241.1 or HK39_RS13860 or WP_002894156.1

15. L-Arginine:glycine amidinotransferase
   4-Aminobutanoate + L-arginine ⇌ 4-Guanidinobutanoate + Ornithine  (cytoplasm)
   Genes: HK39_RS22600 or WP_002887897.1 or HK39_RS01460 or HK39_RS20315 or WP_002913732.1

16. urease, EC 3.5.1.5
   Water + 2 proton + Urea → Carbon dioxide + 2 Ammonium  (cytoplasm)
   Genes: (HK39_RS14700 and HK39_RS14695 and HK39_RS14705) or ((HK39_RS14720 or WP_002916877.1) and (HK39_RS14715 or WP_004150924.1) and (WP_002916869.1 or HK39_RS14690) and HK39_RS14710)

17. amidase, EC 3.5.1.4
   Water + 2-Phenylacetamide → Ammonium + phenylacetate  (cytoplasm)
   Genes: HK39_RS05090 or HK39_RS12310

18. amidase, EC 3.5.1.4
   Acetamide + Water → Acetate + Ammonium  (cytoplasm)
   Genes: HK39_RS12310 or HK39_RS05090

19. amidase, EC 3.5.1.4
   Acrylamide + Water → acrylate + Ammonium  (cytoplasm)
   Genes: HK39_RS05090 or HK39_RS12310

20. arginine decarboxylase, EC 4.1.1.19
   L-arginine + proton → agmatinium(2+) + Carbon dioxide  (cytoplasm)
   Genes: HK39_RS10070 or WP_002916576.1

21. agmatinase, EC 3.5.3.11
   agmatinium(2+) + Water → Putrescine + Urea  (cytoplasm)
   Genes: HK39_RS10065 or WP_002916572.1 or WP_004151024.1

22. Spermidine:putrescine 4-aminobutyltransferase
   Putrescine + Spermidine ⇌ trimethylenediaminium + Homospermidine  (cytoplasm)
   Genes: HK39_RS20270

23. Putrescine:putrescine 4-aminobutyltransferase (ammonia-forming)
   2 Putrescine ⇌ Homospermidine + Ammonium  (cytoplasm)
   Genes: HK39_RS20270

24. Putrescine Transaminase, EC 2.6.1.29
   2-Oxoglutarate + Putrescine → 4-Aminobutanal + L-glutamate  (cytoplasm)
   Genes: WP_004174227.1 or HK39_RS14880

25. Arginine racemase
   L-arginine ⇌ D-arginine  (cytoplasm)
   Genes: HK39_RS18960 or HK39_RS06960

26. Arginine succinyltransferase, EC 2.3.1.109
   L-arginine + Succinyl-CoA → Coenzyme A + proton + N2-Succinyl-L-arginine  (cytoplasm)
   Genes: WP_002902981.1 or HK39_RS25815 or WP_002901491.1 or HK39_RS03430

27. Succinylarginine dihydrolase, EC 2.6.1.69
   2 Water + 2 proton + N2-Succinyl-L-arginine → Carbon dioxide + 2 Ammonium + N2-Succinyl-L-ornithine  (cytoplasm)
   Genes: HK39_RS25805 or HK39_RS03440 or WP_002903055.1 or WP_002901534.1

28. Succinylornithine transaminase, EC 2.6.1.81
   2-Oxoglutarate + N2-Succinyl-L-ornithine → L-glutamate + N2-Succinyl-L-glutamate 5-semialdehyde  (cytoplasm)
   Genes: HK39_RS03425 or HK39_RS25820

29. Succinylglutamic semialdehyde dehydrogenase, EC 1.2.1.71
   Water + Nicotinamide adenine dinucleotide + N2-Succinyl-L-glutamate 5-semialdehyde → 2 proton + Nicotinamide adenine dinucleotide - reduced + N2-Succinyl-L-glutamate  (cytoplasm)
   Genes: HK39_RS03435 or HK39_RS25810

30. Succinylglutamate desuccinylase, EC 3.5.1.96
   Water + N2-Succinyl-L-glutamate → L-glutamate + Succinate  (cytoplasm)
   Genes: WP_002903056.1 or WP_002901538.1 or HK39_RS03445 or HK39_RS25800 or WP_002903056.1 or WP_002901538.1 or HK39_RS03445 or HK39_RS25800

31. Creatinine iminohydrolase
   creatinine + Water + proton ⇌ N-Methylhydantoin + Ammonium  (cytoplasm)
   Genes: WP_002912441.1 or WP_002901778.1 or HK39_RS25535

32. L-Erythro-4-Hydroxyglutamate:2-Oxoglutarate Aminotransferase, EC 2.6.1.1
   2-Oxoglutarate + erythro-4-hydroxy-L-glutamate(1-) → 4-hydroxy-2-oxoglutarate(2-) + L-glutamate  (cytoplasm)
   Genes: HK39_RS23880 or HK39_RS15660 or HK39_RS14175 or HK39_RS05320 or HK39_RS15655

33. 2-dehydro-3-deoxy-phosphogluconate aldolase, EC 4.1.2.14
   4-hydroxy-2-oxoglutarate(2-) ⇌ glyoxylate + Pyruvate  (cytoplasm)
   Genes: ((HK39_RS18450 or HK39_RS04345) and HK39_RS18450) or HK39_RS18450 or HK39_RS04345

34. gamma-glutamyl-gamma aminobutyric acid dehydrogenase, EC 1.2.1.-
   gamma-glutamyl-gamma-butyraldehyde + Water + Nicotinamide adenine dinucleotide phosphate ⇌ gamma-glutamyl-gamma aminobutyric acid + 2 proton + Nicotinamide adenine dinucleotide phosphate - reduced  (cytoplasm)
   Genes: HK39_RS12705 or HK39_RS03225 or HK39_RS09455 or WP_004884666.1 or WP_002920570.1 or WP_002913227.1

35. Gamma-glutamyl-gamma aminobutyric acid dehydrogenase, NAD, EC 1.2.1.-
   gamma-glutamyl-gamma-butyraldehyde + Water + Nicotinamide adenine dinucleotide ⇌ gamma-glutamyl-gamma aminobutyric acid + 2 proton + Nicotinamide adenine dinucleotide - reduced  (cytoplasm)
   Genes: HK39_RS12705 or HK39_RS03225 or HK39_RS09455 or WP_004884666.1 or WP_002920570.1 or WP_002913227.1

36. methylthioadenosine nucleosidase, EC 3.2.2.16
   5-Methylthioadenosine + Water → 5-Methylthio-D-ribose + Adenine  (cytoplasm)
   Genes: HK39_RS07455 and HK39_RS07455

37. 5-methylthioribose kinase, EC 2.7.1.100
   5-Methylthio-D-ribose + ATP → 5-Methylthio-5-deoxy-D-ribose 1-phosphate + ADP + proton  (cytoplasm)
   Genes: HK39_RS05260 or WP_004198308.1

38. 5-Methylthioribose-1-Phosphate Isomerase, EC 5.3.1.23
   5-Methylthio-5-deoxy-D-ribose 1-phosphate ⇌ 5-Methylthio-5-deoxy-D-ribulose 1-phosphate  (cytoplasm)
   Genes: HK39_RS05255

39. 5-Methylthio-5-Deoxy-D-Ribulose 1-Phosphate Dehydratase, EC 4.2.1.109
   5-Methylthio-5-deoxy-D-ribulose 1-phosphate → 2,3-diketo-5-methylthio-1-phosphopentane + Water  (cytoplasm)
   Genes: HK39_RS05215

40. L-ProlineNADP+ 5-oxidoreductase, EC 1.5.1.2
   Nicotinamide adenine dinucleotide phosphate + L-proline ⇌ 1-Pyrroline-5-carboxylate + 2 proton + Nicotinamide adenine dinucleotide phosphate - reduced  (cytoplasm)
   Genes: WP_002890227.1 or HK39_RS23320

41. L-ProlineNAD+ 5-Oxidoreductase, EC 1.5.1.2, 1.5.99.8
   Nicotinamide adenine dinucleotide + L-proline → 1-Pyrroline-5-carboxylate + 2 proton + Nicotinamide adenine dinucleotide - reduced  (cytoplasm)
   Genes: WP_002890227.1 or HK39_RS23320

42. Proline Dehydrogenase, EC 1.5.-.-, 1.5.99.8
   Flavin adenine dinucleotide oxidized + L-proline → 1-Pyrroline-5-carboxylate + Flavin adenine dinucleotide reduced + proton  (cytoplasm)
   Genes: HK39_RS12825

43. Proline dehydrogenase (trans-4-Hydroxy-L-proline), EC 1.5.99.8
   trans-4-hydroxy-L-proline + Flavin adenine dinucleotide oxidized ⇌ L-1-Pyrroline-3-hydroxy-5-carboxylate + Flavin adenine dinucleotide reduced + proton  (cytoplasm)
   Genes: HK39_RS12825

44. Glutathionylspermidine amidase, EC 3.5.1.78
   Glutathionylspermidine + Water → Reduced glutathione + Spermidine  (cytoplasm)
   Genes: HK39_RS14430 or HK39_RS11740

45. Glutathionylspermidine synthetase, EC 6.3.1.8
   ATP + Reduced glutathione + Spermidine → ADP + Glutathionylspermidine + proton + hydrogenphosphate  (cytoplasm)
   Genes: HK39_RS14430

46. Spermidine acetyltransferase, EC 2.3.1.57
   Acetyl-CoA + Spermidine → N(1)-acetylspermidinium(2+) + Coenzyme A + proton  (cytoplasm)
   Genes: HK39_RS17870 or WP_002903719.1

47. Spermidine acetyltransferase (N8), EC 2.3.1.57, 2.6.1.29
   Acetyl-CoA + Spermidine → Coenzyme A + proton + N(8)-acetylspermidinium(2+)  (cytoplasm)
   Genes: WP_002903719.1 or HK39_RS17870

Subsystem: Arginine and proline metabolism